A KEGG organism pathway
Organism: Klebsiella pneumoniae subsp. pneumoniae 1084 (serotype K1) (Prokaryotes > Bacteria > Enterobacteria > Klebsiella)
Projected from a reference pathway through KEGG orthologs, so not all of it need apply to this organism.

## Reaction sequence 1
1) D-Glucose 1-phosphate => dTDP-glucose. dTTP + D-Glucose 1-phosphate <=> Diphosphate + dTDP-glucose (R02328, EC 2.7.7.24). Catalysed by glucose-1-phosphate thymidylyltransferase: A79E_4899.
2) dTDP-glucose => dTDP-4-oxo-6-deoxy-D-glucose. dTDP-glucose <=> dTDP-4-oxo-6-deoxy-D-glucose + H2O (R06513, EC 4.2.1.46). Catalysed by dTDP-glucose 4,6-dehydratase: A79E_4900.
3) dTDP-4-oxo-6-deoxy-D-glucose => dTDP-4-amino-4,6-dideoxy-D-galactose. dTDP-4-amino-4,6-dideoxy-D-galactose + 2-Oxoglutarate <=> dTDP-4-oxo-6-deoxy-D-glucose + L-Glutamate (R04438, EC 2.6.1.59). Catalysed by dTDP-4-amino-4,6-dideoxygalactose transaminase: A79E_4897.
4) dTDP-4-amino-4,6-dideoxy-D-galactose => dTDP-4-acetamido-4,6-dideoxy-alpha-D-galactose. Acetyl-CoA + dTDP-4-amino-4,6-dideoxy-D-galactose <=> CoA + dTDP-4-acetamido-4,6-dideoxy-alpha-D-galactose (R10142, EC 2.3.1.210). Catalysed by dTDP-4-amino-4,6-dideoxy-D-galactose acyltransferase: A79E_4898.

## Reaction sequence 2
1) GDP-mannose => GDP-4-dehydro-6-deoxy-D-mannose. GDP-mannose <=> GDP-4-dehydro-6-deoxy-D-mannose + H2O (R00888, EC 4.2.1.47). Catalysed by GDPmannose 4,6-dehydratase: A79E_1602.
2) GDP-4-dehydro-6-deoxy-D-mannose => GDP-L-fucose. GDP-L-fucose + NADP+ <=> GDP-4-dehydro-6-deoxy-D-mannose + NADPH + H+ (R05692, EC 1.1.1.271). Catalysed by GDP-L-fucose synthase: A79E_1603.

## Reaction sequence 3
1) UDP-N-acetyl-alpha-D-glucosamine <=> UDP-N-acetyl-D-mannosamine (R00420, EC 5.1.3.14). Catalysed by UDP-N-acetylglucosamine 2-epimerase (non-hydrolysing): A79E_4902.
2) UDP-N-acetyl-D-mannosamine => UDP-N-acetyl-D-mannosaminouronate. UDP-N-acetyl-D-mannosamine + 2 NAD+ + H2O <=> UDP-N-acetyl-D-mannosaminouronate + 2 NADH + 2 H+ (R03317, EC 1.1.1.336). Catalysed by UDP-N-acetyl-D-mannosaminuronic acid dehydrogenase: A79E_4901.

## Further reactions
UDP-glucose => UDP-glucuronate. UDP-glucose + H2O + 2 NAD+ <=> UDP-glucuronate + 2 NADH + 2 H+ (R00286, EC 1.1.1.22). Catalysed by UDPglucose 6-dehydrogenase: A79E_1611.
D-Mannose 1-phosphate <=> GDP-mannose. GTP + D-Mannose 1-phosphate <=> Diphosphate + GDP-mannose (R00885, EC 2.7.7.13). Catalysed by mannose-1-phosphate guanylyltransferase: A79E_1609.
D-Glucose 1-phosphate <=> UDP-glucose. UTP + D-Glucose 1-phosphate <=> Diphosphate + UDP-glucose (R00289, EC 2.7.7.9). Catalysed by UTP--glucose-1-phosphate uridylyltransferase: A79E_1593, A79E_2034.
N-Acetyl-alpha-D-glucosamine 1-phosphate => UDP-N-acetyl-alpha-D-glucosamine. UTP + N-Acetyl-alpha-D-glucosamine 1-phosphate <=> Diphosphate + UDP-N-acetyl-alpha-D-glucosamine (R00416, EC 2.7.7.23). Catalysed by bifunctional UDP-N-acetylglucosamine pyrophosphorylase / glucosamine-1-phosphate N-acetyltransferase: A79E_5057.

## Other genes on the map
A79E_3473: UDP-N-acetylglucosamine 4-epimerase [K01784; EC 5.1.3.2]
A79E_1617: UDP-galactopyranose mutase [K01854; EC 5.4.99.9]
A79E_1612: dTDP-glucose 4,6-dehydratase [K08679; EC 5.1.3.6]
A79E_2722: Mannose-6-phosphate isomerase [K01809; EC 5.3.1.8]
A79E_1610: Phosphomannomutase [K01840; EC 5.4.2.8]

The pathway described above: O-Antigen nucleotide sugar biosynthesis - Klebsiella pneumoniae subsp. pneumoniae 1084 (serotype K1)
KEGG pathway kpp00541
Class: Metabolism > Glycan biosynthesis and metabolism

## Modules complete in this genome
CMP-KDO biosynthesis, ribulose-5P => CMP-KDO (M00063)
ADP-LDmanHep biosynthesis, sedoheptulose-7P => ADP-LDmanHep (M00064)
Und-P-alpha-L-Ara4N biosynthesis, UDP-Glc => UDP-L-Ara4FN => Und-P-alpha-L-Ara4N (M00761)
GDP-L-Fuc biosynthesis, GDP-Man => GDP-L-Fuc (M01016)
UDP-ManNAcA biosynthesis, UDP-GlcNAc => UDP-ManNAcA (M01014)
dTDP-D-Fuc4NAc biosynthesis, Glc-1P => dTDP-D-Fuc4NAc (M01025)
